dTDP-alpha-D-mycaminose biosynthesis in Pseudocoprococcus catus
Subsystem of Generated by homology with MetaCyc database (JunGeng/Microbiota-D3), a genome-scale metabolic model of Pseudocoprococcus catus. It holds 3 reactions and 3 genes.

reaction | equation | compartment | EC | gene rule | PMID
glucose-1-phosphate thymidylyltransferase;dTDP-glucose pyrophosphorylase | alpha-D-glucopyranose 1-phosphate + H+ + dTTP => dTDP-alpha-D-glucose + diphosphate | system | 2.7.7.24 | WP_117527526.1 | -
dTDP-glucose 4,6-dehydratase;dTDP-D-glucose 4,6-dehydratase;dTDP-glucose-4,6-dehydratase | dTDP-alpha-D-glucose => dTDP-4-dehydro-6-deoxy-alpha-D-glucopyranose + H2O | system | 4.2.1.46 | WP_117528986.1 | -
dTDP-3-amino-3,6-dideoxy-alpha-D-glucopyranose transaminase | 2-oxoglutarate + dTDP-3-amino-3,6-dideoxy-alpha-D-glucopyranose <=> dTDP-3-dehydro-6-deoxy-alpha-D-glucopyranose + L-glutamate | system | 2.6.1.89 | WP_117529292.1 | -

Genes: WP_117527526.1, WP_117528986.1, WP_117529292.1